One subsystem of Escherichia sp. 1_1_43 (cgj-tang/MAMBO_MCMC_run), a genome-scale metabolic model of Escherichia sp.: 29 reactions and 20 genes.
The model file names no subsystems; reactions are grouped by the subsystem or pathway that their identifiers have in BiGG, VMH, KEGG or MetaCyc, so a group may be only a fragment of its pathway.

1. 3-hydroxyacyl-[acyl-carrier-protein] dehydratase (n-C10:0), EC 4.2.1.59
   (R)-3-Hydroxydecanoyl-[acyl-carrier protein] => H2O + trans-Dec-2-enoyl-[acyl-carrier protein]  (cytosol)
   Genes: 0000000.0.peg.263

2. 3-hydroxyacyl-[acyl-carrier-protein] dehydratase (n-C12:0), EC 4.2.1.59
   (R)-3-Hydroxydodecanoyl-[acyl-carrier protein] => H2O + trans-Dodec-2-enoyl-[acyl-carrier protein]  (cytosol)
   Genes: 0000000.0.peg.263

3. 3-hydroxyacyl-[acyl-carrier-protein] dehydratase (n-C14:0), EC 4.2.1.59
   (R)-3-Hydroxytetradecanoyl-[acyl-carrier protein] => H2O + trans-Tetradec-2-enoyl-[acyl-carrier protein]  (cytosol)
   Genes: 0000000.0.peg.263

4. 3-hydroxyacyl-[acyl-carrier-protein] dehydratase (n-C16:0), EC 4.2.1.59
   R-3-hydroxypalmitoyl-[acyl-carrier protein] => H2O + trans-Hexadec-2-enoyl-[acyl-carrier protein]  (cytosol)
   Genes: 0000000.0.peg.263

5. 3-hydroxyacyl-[acyl-carrier-protein] dehydratase (n-C18:0), EC 4.2.1.59
   (R)-3-Hydroxyoctadecanoyl-[acyl-carrier protein] => H2O + trans-octadec-2-enoyl-[acyl-carrier protein]  (cytosol)
   Genes: 0000000.0.peg.263

6. 3-hydroxyacyl-[acyl-carrier-protein] dehydratase (n-C4:0), EC 4.2.1.59
   (3R)-3-Hydroxyacyl-[acyl-carrier protein] => But-2-enoyl-[acyl-carrier protein] + H2O  (cytosol)
   Genes: 0000000.0.peg.263

7. 3-hydroxyacyl-[acyl-carrier-protein] dehydratase (n-C6:0), EC 4.2.1.59
   (R)-3-Hydroxyhexanoyl-[acyl-carrier protein] => H2O + trans-Hex-2-enoyl-[acyl-carrier protein]  (cytosol)
   Genes: 0000000.0.peg.263

8. 3-hydroxyacyl-[acyl-carrier-protein] dehydratase (n-C8:0), EC 4.2.1.59
   (R)-3-Hydroxyoctanoyl-[acyl-carrier protein] => H2O + trans-Oct-2-enoyl-[acyl-carrier protein]  (cytosol)
   Genes: 0000000.0.peg.263

9. acyl-[acyl-carrier-protein] synthetase  (n-C12:0), EC 6.2.1.20
   acyl carrier protein + ATP + laurate => AMP + Dodecanoyl-ACP (n-C12:0ACP) + Diphosphate  (cytosol)

10. glucosamine-1-phosphate N-acetyltransferase, EC 2.3.1.157
   Acetyl-CoA + D-Glucosamine 1-phosphate => N-Acetyl-D-glucosamine 1-phosphate + CoA + H+  (cytosol)
   Genes: 457400.3.peg.1806

11. UDP-N-acetylglucosamine diphosphorylase, EC 2.7.7.23
   N-Acetyl-D-glucosamine 1-phosphate + H+ + UTP => Diphosphate + UDP-N-acetyl-alpha-D-glucosamine(2-)  (cytosol)
   Genes: 457400.3.peg.1806

12. UDP-N-acetylglucosamine:undecaprenylphosphate N-acetylglucosamine -1-phosphate transferase, EC 2.7.8.33
   UDP-N-acetyl-alpha-D-glucosamine(2-) + Undecaprenyl phosphate => UMP + Undecaprenyl diphospho N-acetyl-glucosamine  (cytosol)
   Genes: 0000000.0.peg.1850

13. UDP-N-acetylglucosamine 2-epimerase, EC 5.1.3.14
   UDP-N-acetyl-alpha-D-glucosamine(2-) <=> UDP-N-acetyl-D-mannosamine  (cytosol)
   Genes: 0000000.0.peg.1852

14. UDP-N-acetyl-D-mannosamine oxidoreductase, EC 1.1.1.336
   H2O + 2 NAD+ + UDP-N-acetyl-D-mannosamine => 3 H+ + 2 NADH + UDP-N-acetyl-D-mannosaminouronate  (cytosol)
   Genes: 0000000.0.peg.1853

15. UDP-N-acetylglucosamine-N-acetylmuramyl-(pentapeptide)pyrophosphoryl-undecaprenol N-acetylglucosamine transferase, EC 2.4.1.227
   UDP-N-acetyl-alpha-D-glucosamine(2-) + Undecaprenyl-diphospho-N-acetylmuramoyl-L-alanyl-D-glutamyl-meso-2,6-diaminopimeloyl-D-alanyl-D-alanine => H+ + Undecaprenyl-diphospho-N-acetylmuramoyl-(N-acetylglucosamine)-L-ala-D-glu-meso-2,6-diaminopimeloyl-D-ala-D-ala + UDP  (cytosol)
   Genes: 0000000.0.peg.172

16. glucose-1-phosphate thymidylyltransferase, EC 2.7.7.24
   dTTP + D-Glucose 1-phosphate + H+ => dTDP-glucose(2-) + Diphosphate  (cytosol)
   Genes: 0000000.0.peg.1855

17. dTDPglucose 4,6-dehydratase, EC 4.2.1.46
   dTDP-glucose(2-) => dTDP-4-dehydro-6-deoxy-alpha-D-glucose(2-) + H2O  (cytosol)
   Genes: 0000000.0.peg.1854

18. dTDP-4-amino-4,6-dideoxy-D-glucose transaminase, EC 2.6.1.59
   dTDP-4-dehydro-6-deoxy-alpha-D-glucose(2-) + L-glutamate(1-) => 2-Oxoglutarate + dTDP-4-amino-4,6-dideoxy-D-galactose  (cytosol)
   Genes: 0000000.0.peg.1857

19. dTDP-4-amino-4,6-dideoxy-D-glucose acetyltransferase, EC 2.3.1.210
   Acetyl-CoA + dTDP-4-amino-4,6-dideoxy-D-galactose => CoA + dTDP-4-acetamido-4,6-dideoxy-D-galactose + H+  (cytosol)
   Genes: 0000000.0.peg.1856

20. glutamine-fructose-6-phosphate transaminase, EC 2.6.1.16
   D-Fructose 6-phosphate + L-glutamine => D-Glucosamine 6-phosphate + L-glutamate(1-)  (cytosol)
   Genes: 457400.3.peg.1805

21. phosphoglucosamine mutase, EC 5.4.2.10
   D-Glucosamine 1-phosphate <=> D-Glucosamine 6-phosphate  (cytosol)
   Genes: 457400.3.peg.1116

22. glutamate racemase, EC 5.1.1.3
   D-Glutamate <=> L-glutamate(1-)  (cytosol)
   Genes: 457400.3.peg.2075

23. UDP-N-acetylenolpyruvoylglucosamine reductase, EC 1.1.1.158
   H+ + NADPH + UDP-N-acetyl-3-O-(1-carboxyvinyl)-D-glucosamine => NADP+ + UDP-N-acetylmuramate  (cytosol)
   Genes: 0000000.0.peg.2076

24. UDP-N-acetylmuramoyl-L-alanine synthetase, EC 6.3.2.8
   L-alanine + ATP + UDP-N-acetylmuramate => ADP + H+ + phosphate + UDP-N-acetylmuramoyl-L-alanine  (cytosol)
   Genes: 0000000.0.peg.173

25. UDP-N-acetylmuramoyl-L-alanyl-D-glutamate synthetase, EC 6.3.2.9
   ATP + D-Glutamate + UDP-N-acetylmuramoyl-L-alanine => ADP + H+ + phosphate + UDP-N-acetylmuramoyl-L-alanyl-D-glutamate  (cytosol)
   Genes: 0000000.0.peg.170

26. UDP-N-acetylmuramoyl-L-alanyl-D-glutamyl-meso-2,6-diaminopimelate synthetase, EC 6.3.2.13
   meso-2,6-Diaminoheptanedioate + ATP + UDP-N-acetylmuramoyl-L-alanyl-D-glutamate => ADP + H+ + phosphate + UDP-N-acetylmuramoyl-L-alanyl-D-gamma-glutamyl-meso-2,6-diaminopimelate  (cytosol)
   Genes: 0000000.0.peg.167

27. UDP-N-acetylmuramoyl-L-alanyl-D-glutamyl-meso-2,6-diaminopimeloyl-D-alanyl-D-alanine synthetase, EC 6.3.2.15
   D-Alanyl-D-alanine + ATP + UDP-N-acetylmuramoyl-L-alanyl-D-gamma-glutamyl-meso-2,6-diaminopimelate => ADP + H+ + phosphate + UDP-N-acetylmuramoyl-L-alanyl-D-glutamyl-meso-2,6-diaminopimeloyl-D-alanyl-D-alanine  (cytosol)
   Genes: 0000000.0.peg.168

28. phospho-N-acetylmuramoyl-pentapeptide-transferase (meso-2,6-diaminopimelate), EC 2.7.8.13
   Undecaprenyl phosphate + UDP-N-acetylmuramoyl-L-alanyl-D-glutamyl-meso-2,6-diaminopimeloyl-D-alanyl-D-alanine => Undecaprenyl-diphospho-N-acetylmuramoyl-L-alanyl-D-glutamyl-meso-2,6-diaminopimeloyl-D-alanyl-D-alanine + UMP  (cytosol)
   Genes: 0000000.0.peg.169

29. undecaprenyl-diphosphatase, EC 3.6.1.27
   H2O + Undecaprenyl diphosphate => H+ + phosphate + Undecaprenyl phosphate  (cytosol)
   Genes: 0000000.0.peg.1012

Genes: 0000000.0.peg.263, 0000000.0.peg.1850, 457400.3.peg.1806, 0000000.0.peg.1855, 457400.3.peg.1805, 457400.3.peg.2075, 0000000.0.peg.169, 457400.3.peg.1116, 0000000.0.peg.1856, 0000000.0.peg.1857, 0000000.0.peg.1854, 0000000.0.peg.167, 0000000.0.peg.1853, 0000000.0.peg.1852, 0000000.0.peg.172, 0000000.0.peg.170, 0000000.0.peg.173, 0000000.0.peg.2076, 0000000.0.peg.1012, 0000000.0.peg.168

Subsystem: Cell Envelope Biosynthesis